One subsystem of AGORA 1.03 Brevibacillus borstelensis AK1, a genome-scale metabolic model of Brevibacillus borstelensis AK1: 3 reactions and 5 genes.

1. Se-Adenosylselenohomocysteine Hydrolase, EC 3.3.1.1
   H2O + Se-Adenosylselenohomocysteine -> Adenosine + Selenohomocysteine  (cytosol)
   Genes: g.31926.CDS.4498 or g.31926.CDS.5195 or g.31926.CDS.4438

2. Selanocystathionine Beta-Synthase, EC 4.2.1.22
   Selenohomocysteine + L-serine -> H2O + Selenocystathionine  (cytosol)
   Genes: g.31926.CDS.3558

3. Selenophosphate Synthase, EC 2.7.9.3
   ATP + H2O + Selenide -> AMP + phosphate + Selenophosphate  (cytosol)
   Genes: g.31926.CDS.2728

Genes: g.31926.CDS.4498, g.31926.CDS.5195, g.31926.CDS.4438, g.31926.CDS.3558, g.31926.CDS.2728

Subsystem: Selenoamino acid metabolism